Path2Models BMID000000140360: Fructose and mannose metabolism
Organism: Rickettsia canadensis str. CA410
1 reaction and 1 gene.
The model assigns no subsystems; reactions are grouped by the KEGG pathway of their KEGG reaction, so a group may be only a fragment of its pathway. Arrows are two-way because the pipeline did not curate directions.

reaction | equation | compartment | EC | gene rule | PMID
MNXR4351_i: D-mannose 6-phosphate 1,6-phosphomutase | alpha-D-mannose 1-phosphate(2-) <=> D-mannopyranose 6-phosphate(2-) | intracellular | 5.4.2.8 | RCA_02685 | -